genome4 (anttonalberdi/metadeep): colanic acid building blocks biosynthesis
Organism: an organism or community that the file does not name
3 reactions and 3 genes.
The model file names no subsystems; reactions are grouped by the subsystem or pathway that their identifiers have in BiGG, VMH, KEGG or MetaCyc, so a group may be only a fragment of its pathway.

1. UDP-glucose 4-epimerase
   UDP-α-D-glucose <-> UDP-α-D-galactose  (cytosol)
   Genes: NODE_14_length_219794_cov_16.904578_106

2. UDP-glucose 6-dehydrogenase
   UDP-α-D-glucose + H2O + 2 NAD+ <-> UDP-α-D-glucuronate + 2 NADH + 3 H+  (cytosol)
   Genes: NODE_518_length_37037_cov_18.935049_31

3. phosphoglucomutase
   α-D-glucopyranose 1-phosphate <-> D-glucopyranose 6-phosphate  (cytosol)
   Genes: NODE_273_length_56136_cov_17.732548_15

Genes: NODE_14_length_219794_cov_16.904578_106, NODE_518_length_37037_cov_18.935049_31, NODE_273_length_56136_cov_17.732548_15